Fatty acid synthesis in Staphylococcus aureus M0586
Subsystem of AGORA2 Staphylococcus aureus M0586, a genome-scale metabolic model of Staphylococcus aureus M0586, version 2.01. It holds 124 reactions and 11 genes.

1. 2-methylpropionyl-ACPmalonyl-[acyl-carrier-protein] C-acyltransferase (decarboxylating), EC 2.3.1.41
   2-methylpropionyl-ACP,isobutyryl-ACP + H+ + Malonyl-[acyl-carrier protein] -> 4-methyl-3-oxo-pentanoyl-ACP + acyl carrier protein + CO2  (cytosol)
   Genes: UIO_RS11720 and UIO_RS11725

2. 4-methyl-3-oxo-pentanoyl-ACPNADP+ oxidoreductase, EC 1.1.1.100
   4-methyl-3-oxo-pentanoyl-ACP + H+ + NADPH <-> 4-methyl-3-hydroxy-pentanoyl-ACP + NADP+  (cytosol)
   Genes: UIO_RS13180

3. 3-methylbutanoyl-ACPmalonyl-[acyl-carrier-protein] C-acyltransferase (decarboxylating), EC 2.3.1.41
   3-methylbutanoyl-ACP,isovaleryl-ACP + H+ + Malonyl-[acyl-carrier protein] -> 5-methyl-3-oxo-hexanoyl-ACP + acyl carrier protein + CO2  (cytosol)
   Genes: UIO_RS11725 and UIO_RS11720

4. 5-methyl-3-oxo-hexanoyl-ACPNADP+ oxidoreductase, EC 1.1.1.100
   5-methyl-3-oxo-hexanoyl-ACP + H+ + NADPH <-> 5-methyl-3-hydroxy-hexanoyl-ACP + NADP+  (cytosol)
   Genes: UIO_RS13180

5. 5-methyl-3-hydroxy-hexanoyl-ACP hydro-lyase, EC 4.2.1.59
   5-methyl-3-hydroxy-hexanoyl-ACP -> 5-methyl-trans-hex-2-enoyl-ACP + H2O  (cytosol)

6. 5-methyl-trans-hex-2-enoyl-ACPNAD+ oxidoreductase (A-specific), EC 1.3.1.9
   5-methyl-trans-hex-2-enoyl-ACP + H+ + NADH -> 5-methyl-hexanoyl-ACP + NAD+  (cytosol)
   Genes: UIO_RS11855

7. 5-methyl-hexanoyl-ACPmalonyl-[acyl-carrier-protein] C-acyltransferase (decarboxylating), EC 2.3.1.41
   5-methyl-hexanoyl-ACP + H+ + Malonyl-[acyl-carrier protein] -> 7-methyl-3-oxo-octanoyl-ACP + acyl carrier protein + CO2  (cytosol)
   Genes: UIO_RS11720 and UIO_RS11725

8. 7-methyl-3-oxo-octanoyl-ACPNADP+ oxidoreductase, EC 1.1.1.100
   7-methyl-3-oxo-octanoyl-ACP + H+ + NADPH <-> 7-methyl-3-hydroxy-octanoyl-ACP + NADP+  (cytosol)
   Genes: UIO_RS13180

9. 7-methyl-3-hydroxy-octanoyl-ACP hydro-lyase, EC 4.2.1.59
   7-methyl-3-hydroxy-octanoyl-ACP -> 7-methyl-trans-oct-2-enoyl-ACP + H2O  (cytosol)

10. 7-methyl-trans-oct-2-enoyl-ACPNAD+ oxidoreductase (A-specific), EC 1.3.1.9
   7-methyl-trans-oct-2-enoyl-ACP + H+ + NADH -> 7-methyl-octanoyl-ACP + NAD+  (cytosol)
   Genes: UIO_RS11855

11. 7-methyl-octanoyl-ACPmalonyl-[acyl-carrier-protein] C-acyltransferase (decarboxylating), EC 2.3.1.41
   7-methyl-octanoyl-ACP + H+ + Malonyl-[acyl-carrier protein] -> 9-methyl-3-oxo-decanoyl-ACP + acyl carrier protein + CO2  (cytosol)
   Genes: UIO_RS11725 and UIO_RS11720

12. 9-methyl-3-oxo-decanoyl-ACPNADP+ oxidoreductase, EC 1.1.1.100
   9-methyl-3-oxo-decanoyl-ACP + H+ + NADPH <-> 9-methyl-3-hydroxy-decanoyl-ACP + NADP+  (cytosol)
   Genes: UIO_RS13180

13. 9-methyl-3-hydroxy-decanoyl-ACP hydro-lyase, EC 4.2.1.59
   9-methyl-3-hydroxy-decanoyl-ACP -> 9-methyl-trans-dec-2-enoyl-ACP + H2O  (cytosol)

14. 9-methyl-trans-dec-2-enoyl-ACPNAD+ oxidoreductase (A-specific), EC 1.3.1.9
   9-methyl-trans-dec-2-enoyl-ACP + H+ + NADH -> 9-methyl-decanoyl-ACP + NAD+  (cytosol)
   Genes: UIO_RS11855

15. 9-methyl-decanoyl-ACPmalonyl-[acyl-carrier-protein] C-acyltransferase (decarboxylating), EC 2.3.1.41
   9-methyl-decanoyl-ACP + H+ + Malonyl-[acyl-carrier protein] -> 11-methyl-3-oxo-dodecanoyl-ACP + acyl carrier protein + CO2  (cytosol)
   Genes: UIO_RS11725 and UIO_RS11720

16. 11-methyl-3-oxo-dodecanoyl-ACPNADP+ oxidoreductase, EC 1.1.1.100
   11-methyl-3-oxo-dodecanoyl-ACP + H+ + NADPH <-> 11-methyl-3-hydroxy-dodecanoyl-ACP + NADP+  (cytosol)
   Genes: UIO_RS13180

17. 11-methyl-3-hydroxy-dodecanoyl-ACP hydro-lyase, EC 4.2.1.59
   11-methyl-3-hydroxy-dodecanoyl-ACP -> 11-methyl-trans-dodec-2-enoyl-ACP + H2O  (cytosol)

18. 11-methyl-trans-dodec-2-enoyl-ACPNAD+ oxidoreductase (A-specific), EC 1.3.1.9
   11-methyl-trans-dodec-2-enoyl-ACP + H+ + NADH -> 11-methyl-dodecanoyl-ACP + NAD+  (cytosol)
   Genes: UIO_RS11855

19. 11-methyl-dodecanoyl-ACPmalonyl-[acyl-carrier-protein] C-acyltransferase (decarboxylating), EC 2.3.1.41
   11-methyl-dodecanoyl-ACP + H+ + Malonyl-[acyl-carrier protein] -> 13-methyl-3-oxo-tetra-decanoyl-ACP + acyl carrier protein + CO2  (cytosol)
   Genes: UIO_RS11725 and UIO_RS11720

20. 13-methyl-3-oxo-tetra-decanoyl-ACPNADP+ oxidoreductase, EC 1.1.1.100
   13-methyl-3-oxo-tetra-decanoyl-ACP + H+ + NADPH <-> 13-methyl-3-hydroxy-tetra-decanoyl-ACP + NADP+  (cytosol)
   Genes: UIO_RS13180

21. 13-methyl-3-hydroxy-tetra-decanoyl-ACP hydro-lyase, EC 4.2.1.59
   13-methyl-3-hydroxy-tetra-decanoyl-ACP -> 13-methyl-trans-tetra-dec-2-enoyl-ACP + H2O  (cytosol)

22. 13-methyl-trans-tetra-dec-2-enoyl-ACPNAD+ oxidoreductase (A-specific), EC 1.3.1.9
   13-methyl-trans-tetra-dec-2-enoyl-ACP + H+ + NADH -> 13-methyl-tetra-decanoyl-ACP + NAD+  (cytosol)
   Genes: UIO_RS11855

23. 13-methyl-tetra-decanoyl-ACPmalonyl-[acyl-carrier-protein] C-acyltransferase (decarboxylating), EC 2.3.1.41
   13-methyl-tetra-decanoyl-ACP + H+ + Malonyl-[acyl-carrier protein] -> 15-methyl-3-oxo-hexa-decanoyl-ACP + acyl carrier protein + CO2  (cytosol)
   Genes: UIO_RS11720 and UIO_RS11725

24. 15-methyl-3-oxo-hexa-decanoyl-ACPNADP+ oxidoreductase, EC 1.1.1.100
   15-methyl-3-oxo-hexa-decanoyl-ACP + H+ + NADPH <-> 15-methyl-3-hydroxy-hexa-decanoyl-ACP + NADP+  (cytosol)
   Genes: UIO_RS13180

25. 15-methyl-3-hydroxy-hexa-decanoyl-ACP hydro-lyase, EC 4.2.1.59
   15-methyl-3-hydroxy-hexa-decanoyl-ACP -> 15-methyl-trans-hexa-dec-2-enoyl-ACP + H2O  (cytosol)

26. 15-methyl-trans-hexa-dec-2-enoyl-ACPNAD+ oxidoreductase (A-specific), EC 1.3.1.9
   15-methyl-trans-hexa-dec-2-enoyl-ACP + H+ + NADH -> 15-methyl-hexa-decanoyl-ACP + NAD+  (cytosol)
   Genes: UIO_RS11855

27. 4-methyl-3-oxo-hexanoyl-ACPmalonyl-[acyl-carrier-protein] C-acyltransferase (decarboxylating), EC 2.3.1.41
   2-methylbutanoyl-ACP,2-methylbutyryl-ACP + H+ + Malonyl-[acyl-carrier protein] -> 4-methyl-3-oxo-hexanoyl-ACP + acyl carrier protein + CO2  (cytosol)
   Genes: UIO_RS11725 and UIO_RS11720

28. 4-methyl-3-oxo-hexanoyl-ACPNADP+ oxidoreductase, EC 1.1.1.100
   4-methyl-3-oxo-hexanoyl-ACP + H+ + NADPH <-> 4-methyl-3-hydroxy-hexanoyl-ACP + NADP+  (cytosol)
   Genes: UIO_RS13180

29. 4-methyl-3-hydroxy-hexanoyl-ACP hydro-lyase, EC 4.2.1.59
   4-methyl-3-hydroxy-hexanoyl-ACP -> 4-methyl-trans-hex-2-enoyl-ACP + H2O  (cytosol)

30. 4-methyl-trans-hex-2-enoyl-ACPNAD+ oxidoreductase (A-specific), EC 1.3.1.9
   4-methyl-trans-hex-2-enoyl-ACP + H+ + NADH -> 4-methyl-hexanoyl-ACP + NAD+  (cytosol)
   Genes: UIO_RS11855

31. 4-methyl-hexanoyl-ACPmalonyl-[acyl-carrier-protein] C-acyltransferase (decarboxylating), EC 2.3.1.41
   4-methyl-hexanoyl-ACP + H+ + Malonyl-[acyl-carrier protein] -> 6-methyl-3-oxo-octanoyl-ACP + acyl carrier protein + CO2  (cytosol)
   Genes: UIO_RS11725 and UIO_RS11720

32. 6-methyl-3-oxo-octanoyl-ACPNADP+ oxidoreductase, EC 1.1.1.100
   6-methyl-3-oxo-octanoyl-ACP + H+ + NADPH <-> 6-methyl-3-hydroxy-octanoyl-ACP + NADP+  (cytosol)
   Genes: UIO_RS13180

33. 6-methyl-3-hydroxy-octanoyl-ACP hydro-lyase, EC 4.2.1.59
   6-methyl-3-hydroxy-octanoyl-ACP -> 6-methyl-trans-oct-2-enoyl-ACP + H2O  (cytosol)

34. 6-methyl-trans-oct-2-enoyl-ACPNAD+ oxidoreductase (A-specific), EC 1.3.1.9
   6-methyl-trans-oct-2-enoyl-ACP + H+ + NADH -> 6-methyl-octanoyl-ACP + NAD+  (cytosol)
   Genes: UIO_RS11855

35. 6-methyl-octanoyl-ACPmalonyl-[acyl-carrier-protein] C-acyltransferase (decarboxylating), EC 2.3.1.41
   6-methyl-octanoyl-ACP + H+ + Malonyl-[acyl-carrier protein] -> 8-methyl-3-oxo-decanoyl-ACP + acyl carrier protein + CO2  (cytosol)
   Genes: UIO_RS11720 and UIO_RS11725

36. 8-methyl-3-oxo-decanoyl-ACPNADP+ oxidoreductase, EC 1.1.1.100
   8-methyl-3-oxo-decanoyl-ACP + H+ + NADPH <-> 8-methyl-3-hydroxy-decanoyl-ACP + NADP+  (cytosol)
   Genes: UIO_RS13180

37. 8-methyl-3-hydroxy-decanoyl-ACP hydro-lyase, EC 4.2.1.59
   8-methyl-3-hydroxy-decanoyl-ACP -> 8-methyl-trans-dec-2-enoyl-ACP + H2O  (cytosol)

38. 8-methyl-trans-dec-2-enoyl-ACPNAD+ oxidoreductase (A-specific), EC 1.3.1.9
   8-methyl-trans-dec-2-enoyl-ACP + H+ + NADH -> 8-methyl-decanoyl-ACP + NAD+  (cytosol)
   Genes: UIO_RS11855

39. 8-methyl-decanoyl-ACPmalonyl-[acyl-carrier-protein] C-acyltransferase (decarboxylating), EC 2.3.1.41
   8-methyl-decanoyl-ACP + H+ + Malonyl-[acyl-carrier protein] -> 10-methyl-3-oxo-dodecanoyl-ACP + acyl carrier protein + CO2  (cytosol)
   Genes: UIO_RS11720 and UIO_RS11725

40. 10-methyl-3-oxo-dodecanoyl-ACPNADP+ oxidoreductase, EC 1.1.1.100
   10-methyl-3-oxo-dodecanoyl-ACP + H+ + NADPH <-> 10-methyl-3-hydroxy-dodecanoyl-ACP + NADP+  (cytosol)
   Genes: UIO_RS13180

41. 10-methyl-3-hydroxy-dodecanoyl-ACP hydro-lyase, EC 4.2.1.59
   10-methyl-3-hydroxy-dodecanoyl-ACP -> 10-methyl-trans-dodec-2-enoyl-ACP + H2O  (cytosol)

42. 10-methyl-trans-dodec-2-enoyl-ACPNAD+ oxidoreductase (A-specific), EC 1.3.1.9
   10-methyl-trans-dodec-2-enoyl-ACP + H+ + NADH -> 10-methyl-dodecanoyl-ACP + NAD+  (cytosol)
   Genes: UIO_RS11855

43. 10-methyl-dodecanoyl-ACPmalonyl-[acyl-carrier-protein] C-acyltransferase (decarboxylating), EC 2.3.1.41
   10-methyl-dodecanoyl-ACP + H+ + Malonyl-[acyl-carrier protein] -> 12-methyl-3-oxo-tetra-decanoyl-ACP + acyl carrier protein + CO2  (cytosol)
   Genes: UIO_RS11725 and UIO_RS11720

44. 12-methyl-3-oxo-tetra-decanoyl-ACPNADP+ oxidoreductase, EC 1.1.1.100
   12-methyl-3-oxo-tetra-decanoyl-ACP + H+ + NADPH <-> 12-methyl-3-hydroxy-tetra-decanoyl-ACP + NADP+  (cytosol)
   Genes: UIO_RS13180

45. 12-methyl-3-hydroxy-tetra-decanoyl-ACP hydro-lyase, EC 4.2.1.59
   12-methyl-3-hydroxy-tetra-decanoyl-ACP -> 12-methyl-trans-tetra-dec-2-enoyl-ACP + H2O  (cytosol)

46. 12-methyl-trans-tetra-dec-2-enoyl-ACPNAD+ oxidoreductase (A-specific), EC 1.3.1.9
   12-methyl-trans-tetra-dec-2-enoyl-ACP + H+ + NADH -> 12-methyl-tetra-decanoyl-ACP + NAD+  (cytosol)
   Genes: UIO_RS11855

47. 12-methyl-tetra-decanoyl-ACPmalonyl-[acyl-carrier-protein] C-acyltransferase (decarboxylating), EC 2.3.1.41
   12-methyl-tetra-decanoyl-ACP + H+ + Malonyl-[acyl-carrier protein] -> 14-methyl-3-oxo-hexa-decanoyl-ACP + acyl carrier protein + CO2  (cytosol)
   Genes: UIO_RS11725 and UIO_RS11720

48. 14-methyl-3-oxo-hexa-decanoyl-ACPNADP+ oxidoreductase, EC 1.1.1.100
   14-methyl-3-oxo-hexa-decanoyl-ACP + H+ + NADPH <-> 14-methyl-3-hydroxy-hexa-decanoyl-ACP + NADP+  (cytosol)
   Genes: UIO_RS13180

49. 14-methyl-3-hydroxy-hexa-decanoyl-ACP hydro-lyase, EC 4.2.1.59
   14-methyl-3-hydroxy-hexa-decanoyl-ACP -> 14-methyl-trans-hexa-dec-2-enoyl-ACP + H2O  (cytosol)

50. 14-methyl-trans-hexa-dec-2-enoyl-ACPNAD+ oxidoreductase (A-specific), EC 1.3.1.9
   14-methyl-trans-hexa-dec-2-enoyl-ACP + H+ + NADH -> 14-methyl-hexa-decanoyl-ACP + NAD+  (cytosol)
   Genes: UIO_RS11855

51. acyl-CoA dehydrogenase (octanoyl-CoA), reversed, EC 1.3.8.7, 1.3.8.8
   H+ + NADH + trans-Oct-2-enoyl-CoA -> NAD+ + Octanoyl-CoA (n-C8:0CoA)  (cytosol)
   Genes: UIO_RS05380 or UIO_RS08290

52. acyl-CoA dehydrogenase (decanoyl-CoA), reversed, EC 1.3.8.7, 1.3.8.8
   trans-Dec-2-enoyl-CoA + H+ + NADH -> Decanoyl-CoA (n-C10:0CoA) + NAD+  (cytosol)
   Genes: UIO_RS08290 or UIO_RS05380

53. acyl-CoA dehydrogenase (dodecanoyl-CoA), reversed, EC 1.3.8.7, 1.3.8.8
   trans-Dodec-2-enoyl-CoA + H+ + NADH -> Dodecanoyl-CoA (n-C12:0CoA) + NAD+  (cytosol)
   Genes: UIO_RS08290 or UIO_RS05380

54. acyl-CoA dehydrogenase (tetradecanoyl-CoA), reversed, EC 1.3.8.7, 1.3.8.8
   H+ + NADH + trans-Tetradec-2-enoyl-CoA -> NAD+ + Tetradecanoyl-CoA (n-C14:0CoA)  (cytosol)
   Genes: UIO_RS08290 or UIO_RS05380

55. acyl-CoA dehydrogenase (hexadecanoyl-CoA), irreversible, EC 1.3.8.7, 1.3.8.8
   H+ + trans-Hexadec-2-enoyl-CoA + NADH -> NAD+ + Palmitoyl-CoA (n-C16:0CoA)  (cytosol)
   Genes: UIO_RS05380 or UIO_RS08290

56. 10-methyl-trans-undec-2-enoyl-ACPNAD+ oxidoreductase (A-specific), EC 1.3.1.9
   10-methyl-trans-undec-2-enoyl-ACP + H+ + NADH -> 10-methyl-undecanoyl-ACP + NAD+  (cytosol)
   Genes: UIO_RS11855

57. 10-methyl-undecanoyl-ACPmalonyl-[acyl-carrier-protein] C-acyltransferase (decarboxylating), EC 2.3.1.41
   10-methyl-undecanoyl-ACP + H+ + Malonyl-[acyl-carrier protein] -> 12-methyl-3-oxo-tridecanoyl-ACP + acyl carrier protein + CO2  (cytosol)
   Genes: UIO_RS11725 and UIO_RS11720

58. 12-methyl-3-oxo-tridecanoyl-ACPNADP+ oxidoreductase, EC 1.1.1.100
   12-methyl-3-oxo-tridecanoyl-ACP + H+ + NADPH <-> 12-methyl-3-hydroxy-tridecanoyl-ACP + NADP+  (cytosol)
   Genes: UIO_RS13180

59. 12-methyl-trans-tridec-2-enoyl-ACPNAD+ oxidoreductase (A-specific), EC 1.3.1.9
   12-methyl-trans-tridec-2-enoyl-ACP + H+ + NADH -> 12-methyl-tridecanoyl-ACP + NAD+  (cytosol)
   Genes: UIO_RS11855

60. 12-methyl-tridecanoyl-ACPmalonyl-[acyl-carrier-protein] C-acyltransferase (decarboxylating), EC 2.3.1.41
   12-methyl-tridecanoyl-ACP + H+ + Malonyl-[acyl-carrier protein] -> 14-methyl-3-oxo-pentadecanoyl-ACP + acyl carrier protein + CO2  (cytosol)
   Genes: UIO_RS11725 and UIO_RS11720

61. 14-methyl-3-oxo-pentadecanoyl-ACPNADP+ oxidoreductase, EC 1.1.1.100
   14-methyl-3-oxo-pentadecanoyl-ACP + H+ + NADPH <-> 14-methyl-3-hydroxy-pentadecanoyl-ACP + NADP+  (cytosol)
   Genes: UIO_RS13180

62. 14-methyl-trans-pentadec-2-enoyl-ACPNAD+ oxidoreductase (A-specific), EC 1.3.1.9
   14-methyl-trans-pentadec-2-enoyl-ACP + H+ + NADH -> 14-methyl-pentadecanoyl-ACP + NAD+  (cytosol)
   Genes: UIO_RS11855

63. 4-methyl-trans-pent-2-enoyl-ACPNAD+ oxidoreductase (A-specific), EC 1.3.1.9
   4-methyl-trans-pent-2-enoyl-ACP + H+ + NADH -> 4-methyl-pentanoyl-ACP + NAD+  (cytosol)
   Genes: UIO_RS11855

64. 4-methyl-pentanoyl-ACPmalonyl-[acyl-carrier-protein] C-acyltransferase (decarboxylating), EC 2.3.1.41
   4-methyl-pentanoyl-ACP + H+ + Malonyl-[acyl-carrier protein] -> 6-methyl-3-oxo-heptanoyl-ACP + acyl carrier protein + CO2  (cytosol)
   Genes: UIO_RS11725 and UIO_RS11720

65. 6-methyl-3-oxo-heptanoyl-ACPNADP+ oxidoreductase, EC 1.1.1.100
   6-methyl-3-oxo-heptanoyl-ACP + H+ + NADPH <-> 6-methyl-3-hydroxy-heptanoyl-ACP + NADP+  (cytosol)
   Genes: UIO_RS13180

66. 6-methyl-trans-hept-2-enoyl-ACPNAD+ oxidoreductase (A-specific), EC 1.3.1.9
   6-methyl-trans-hept-2-enoyl-ACP + H+ + NADH -> 6-methyl-heptanoyl-ACP + NAD+  (cytosol)
   Genes: UIO_RS11855

67. 6-methyl-heptanoyl-ACPmalonyl-[acyl-carrier-protein] C-acyltransferase (decarboxylating), EC 2.3.1.41
   6-methyl-heptanoyl-ACP + H+ + Malonyl-[acyl-carrier protein] -> 8-methyl-3-oxo-nonanoyl-ACP + acyl carrier protein + CO2  (cytosol)
   Genes: UIO_RS11725 and UIO_RS11720

68. 8-methyl-3-oxo-nonanoyl-ACPNADP+ oxidoreductase, EC 1.1.1.100
   8-methyl-3-oxo-nonanoyl-ACP + H+ + NADPH <-> 8-methyl-3-hydroxy-nonanoyl-ACP + NADP+  (cytosol)
   Genes: UIO_RS13180

69. 8-methyl-trans-non-2-enoyl-ACPNAD+ oxidoreductase (A-specific), EC 1.3.1.9
   8-methyl-trans-non-2-enoyl-ACP + H+ + NADH -> 8-methyl-nonanoyl-ACP + NAD+  (cytosol)
   Genes: UIO_RS11855

70. 8-methyl-nonanoyl-ACPmalonyl-[acyl-carrier-protein] C-acyltransferase (decarboxylating), EC 2.3.1.41
   8-methyl-nonanoyl-ACP + H+ + Malonyl-[acyl-carrier protein] -> 10-methyl-3-oxo-undecanoyl-ACP + acyl carrier protein + CO2  (cytosol)
   Genes: UIO_RS11725 and UIO_RS11720

71. 10-methyl-3-oxo-undecanoyl-ACPNADP+ oxidoreductase, EC 1.1.1.100
   10-methyl-3-oxo-undecanoyl-ACP + H+ + NADPH <-> 10-methyl-3-hydroxy-undecanoyl-ACP + NADP+  (cytosol)
   Genes: UIO_RS13180

72. 2-Methylprop-2-enoyl-CoA (2-Methylbut-2-enoyl-CoA), EC 4.2.1.17
   2-methylcrotonoyl-CoA(4-) + H2O <-> (2S,3S)-3-hydroxy-2-methylbutanoyl-CoA(4-)  (cytosol)
   Genes: UIO_RS08570

73. 3-hydroxyacyl-CoA dehydrogenase (2-Methylacetoacetyl-CoA), EC 1.1.1.35
   (2S,3S)-3-hydroxy-2-methylbutanoyl-CoA(4-) + NAD+ <-> 2-methylacetoacetyl-CoA(4-) + H+ + NADH  (cytosol)
   Genes: (UIO_RS08570 or UIO_RS05685) and UIO_RS08570

74. Fatty-Acid- Coenzyme A Ligase (Tetradecanoate), EC 6.2.1.3
   ATP + CoA + tetradecanoate (n-C14:0) -> AMP + Diphosphate + Tetradecanoyl-CoA (n-C14:0CoA)  (cytosol)
   Genes: UIO_RS08580 or UIO_RS08310 or UIO_RS10190

75. C160 Fatty Acid Activation, EC 6.2.1.3
   ATP + CoA + Hexadecanoate (n-C16:0) -> AMP + Palmitoyl-CoA (n-C16:0CoA) + Diphosphate  (cytosol)
   Genes: UIO_RS10190 or UIO_RS08310 or UIO_RS08580

76. Fatty-Acid- Coenzyme A Ligase (Hexadecenoate)
   ATP + CoA + Hexadecenoate (n-C16:1) <-> AMP + Hexadecenoyl-CoA (n-C16:1CoA) + Diphosphate  (cytosol)
   Genes: UIO_RS08310 or UIO_RS08580 or UIO_RS10190

77. C180 Fatty Acid Activation, EC 6.2.1.3
   ATP + CoA + octadecanoate (n-C18:0) -> AMP + Diphosphate + Stearoyl-CoA (n-C18:0CoA)  (cytosol)
   Genes: UIO_RS08580 or UIO_RS08310 or UIO_RS10190

78. C181 Fatty Acid Activation, EC 6.2.1.3
   ATP + CoA + octadecenoate (n-C18:1) -> AMP + Octadecenoyl-CoA (n-C18:1CoA) + Diphosphate  (cytosol)
   Genes: UIO_RS08580 or UIO_RS08310 or UIO_RS10190

79. fatty-acid--CoA ligase (ANTEISO15), EC 6.2.1.3
   ATP + CoA + Fatty acid (Anteiso-C15:0) <-> fa4coa,Anteiso-C15:0 CoA Anteisopentadecanoyl-CoA + AMP + Diphosphate  (cytosol)
   Genes: UIO_RS10190 or UIO_RS08580 or UIO_RS08310

80. fatty-acid--CoA ligase (ANTEISO17), EC 6.2.1.3
   ATP + CoA + Fatty acid (Anteiso-C17:0) <-> fa12coa,Anteiso-C17:0 CoA Anteisoheptadecanoyl-CoA + AMP + Diphosphate  (cytosol)
   Genes: UIO_RS10190 or UIO_RS08310 or UIO_RS08580

81. fatty-acid--CoA ligase (ISO14), EC 6.2.1.3
   ATP + CoA + Fatty acid (Iso-C14:0) <-> AMP + fa1coa,Iso-C14:0 CoA Isotetradecanoyl-CoA + Diphosphate  (cytosol)
   Genes: UIO_RS10190 or UIO_RS08580 or UIO_RS08310

82. fatty-acid--CoA ligase (ISO15), EC 6.2.1.3
   ATP + CoA + Fatty acid (Iso-C15:0) <-> AMP + fa3coa,Iso-C15:0 CoA Isopentadecanoyl-CoA + Diphosphate  (cytosol)
   Genes: UIO_RS10190 or UIO_RS08580 or UIO_RS08310

83. fatty-acid--CoA ligase (ISO16), EC 6.2.1.3
   ATP + CoA + Fatty acid (iso-C16:0) <-> AMP + fa6coa,Iso-C16:0 CoA Isohexadecanoyl-CoA + Diphosphate  (cytosol)
   Genes: UIO_RS08310 or UIO_RS08580 or UIO_RS10190

84. fatty-acid--CoA ligase (ISO17), EC 6.2.1.3
   ATP + CoA + Fatty acid (Iso-C17:0) <-> AMP + fa11coa, Iso-C17:0 CoA Isoheptadecanoyl-CoA + Diphosphate  (cytosol)
   Genes: UIO_RS08580 or UIO_RS08310 or UIO_RS10190

85. 3-hydroxyacyl-CoA dehydrogenase (acetoacetyl-CoA), EC 1.1.1.35
   Acetoacetyl-CoA + H+ + NADH <-> (S)-3-hydroxybutanoyl-CoA(4-) + NAD+  (cytosol)
   Genes: (UIO_RS08570 or UIO_RS05685) and UIO_RS08570

86. 3-hydroxyacyl-CoA dehydrogenase (3-oxohexanoyl-CoA), EC 1.1.1.35
   3-Oxohexanoyl-CoA + H+ + NADH <-> (S)-3-Hydroxyhexanoyl-CoA + NAD+  (cytosol)
   Genes: (UIO_RS05685 or UIO_RS08570) and UIO_RS08570

87. 3-hydroxyacyl-CoA dehydrogenase (3-oxooctanoyl-CoA), EC 1.1.1.35
   3-Oxooctanoyl-CoA + H+ + NADH <-> (S)-3-Hydroxyoctanoyl-CoA + NAD+  (cytosol)
   Genes: (UIO_RS08570 or UIO_RS05685) and UIO_RS08570

88. 3-hydroxyacyl-CoA dehydrogenase (3-oxodecanoyl-CoA), EC 1.1.1.35
   3-Oxodecanoyl-CoA + H+ + NADH <-> (S)-3-Hydroxydecanoyl-CoA + NAD+  (cytosol)
   Genes: UIO_RS08570 and (UIO_RS08570 or UIO_RS05685)

89. 3-hydroxyacyl-CoA dehydrogenase (3-oxododecanoyl-CoA), EC 1.1.1.35
   3-Oxododecanoyl-CoA + H+ + NADH <-> (S)-3-Hydroxydodecanoyl-CoA + NAD+  (cytosol)
   Genes: UIO_RS08570 and (UIO_RS08570 or UIO_RS05685)

90. 3-hydroxyacyl-CoA dehydrogenase (3-oxotetradecanoyl-CoA), EC 1.1.1.35
   3-Oxotetradecanoyl-CoA + H+ + NADH <-> (S)-3-Hydroxytetradecanoyl-CoA + NAD+  (cytosol)
   Genes: UIO_RS08570 and (UIO_RS05685 or UIO_RS08570)

91. 3-hydroxyacyl-CoA dehydrogenase (3-oxohexadecanoyl-CoA), EC 1.1.1.35
   3-oxopalmitoyl-CoA(4-) + H+ + NADH <-> (S)-3-Hydroxyhexadecanoyl-CoA + NAD+  (cytosol)
   Genes: (UIO_RS08570 or UIO_RS05685) and UIO_RS08570

92. 3-hydroxyadipyl-CoA dehydrogenase (NADH), EC 1.1.1.35
   (3S)-3-Hydroxyadipyl-CoA + NAD+ -> H+ + NADH + 3-Oxoadipyl-CoA  (cytosol)
   Genes: UIO_RS08570 and (UIO_RS08570 or UIO_RS05685)

93. beta-ketoacyl-ACP synthase, EC 2.3.1.41
   Acetyl-ACP + H+ + Malonyl-[acyl-carrier protein] -> acyl carrier protein + Acetoacetyl-ACP + CO2  (cytosol)
   Genes: UIO_RS11725 and UIO_RS11720

94. 3-oxoacyl-[acyl-carrier-protein] reductase (n-C4:0), EC 1.1.1.100
   Acetoacetyl-ACP + H+ + NADPH <-> (3R)-3-Hydroxyacyl-[acyl-carrier protein] + NADP+  (cytosol)
   Genes: UIO_RS13180

95. 3-hydroxyacyl-[acyl-carrier-protein] dehydratase (n-C4:0), EC 4.2.1.59
   (3R)-3-Hydroxyacyl-[acyl-carrier protein] -> But-2-enoyl-[acyl-carrier protein] + H2O  (cytosol)

96. enoyl-[acyl-carrier-protein] reductase (NADH) (n-C4:0), EC 1.3.1.9
   But-2-enoyl-[acyl-carrier protein] + H+ + NADH -> Butyryl-ACP (n-C4:0ACP) + NAD+  (cytosol)
   Genes: UIO_RS11855

97. 3-oxoacyl-[acyl-carrier-protein] synthase (n-C6:0), EC 2.3.1.41
   Butyryl-ACP (n-C4:0ACP) + H+ + Malonyl-[acyl-carrier protein] -> 3-Oxohexanoyl-[acyl-carrier protein] + acyl carrier protein + CO2  (cytosol)
   Genes: UIO_RS11725 and UIO_RS11720

98. 3-oxoacyl-[acyl-carrier-protein] reductase (n-C6:0), EC 1.1.1.100
   3-Oxohexanoyl-[acyl-carrier protein] + H+ + NADPH <-> (R)-3-Hydroxyhexanoyl-[acyl-carrier protein] + NADP+  (cytosol)
   Genes: UIO_RS13180

99. 3-hydroxyacyl-[acyl-carrier-protein] dehydratase (n-C6:0), EC 4.2.1.59
   (R)-3-Hydroxyhexanoyl-[acyl-carrier protein] -> H2O + trans-Hex-2-enoyl-[acyl-carrier protein]  (cytosol)

100. enoyl-[acyl-carrier-protein] reductase (NADH) (n-C6:0), EC 1.3.1.9
   H+ + NADH + trans-Hex-2-enoyl-[acyl-carrier protein] -> Hexanoyl-ACP (n-C6:0ACP) + NAD+  (cytosol)
   Genes: UIO_RS11855

101. 3-oxoacyl-[acyl-carrier-protein] synthase (n-C8:0), EC 2.3.1.41
   H+ + Hexanoyl-ACP (n-C6:0ACP) + Malonyl-[acyl-carrier protein] -> 3-Oxooctanoyl-[acyl-carrier protein] + acyl carrier protein + CO2  (cytosol)
   Genes: UIO_RS11725 and UIO_RS11720

102. 3-oxoacyl-[acyl-carrier-protein] reductase (n-C8:0), EC 1.1.1.100
   3-Oxooctanoyl-[acyl-carrier protein] + H+ + NADPH <-> (R)-3-Hydroxyoctanoyl-[acyl-carrier protein] + NADP+  (cytosol)
   Genes: UIO_RS13180

103. 3-hydroxyacyl-[acyl-carrier-protein] dehydratase (n-C8:0), EC 4.2.1.59
   (R)-3-Hydroxyoctanoyl-[acyl-carrier protein] -> H2O + trans-Oct-2-enoyl-[acyl-carrier protein]  (cytosol)

104. enoyl-[acyl-carrier-protein] reductase (NADH) (n-C8:0), EC 1.3.1.9
   H+ + NADH + trans-Oct-2-enoyl-[acyl-carrier protein] -> NAD+ + Octanoyl-ACP (n-C8:0ACP)  (cytosol)
   Genes: UIO_RS11855

105. 3-oxoacyl-[acyl-carrier-protein] synthase (n-C10:0), EC 2.3.1.41
   H+ + Malonyl-[acyl-carrier protein] + Octanoyl-ACP (n-C8:0ACP) -> 3-Oxodecanoyl-[acyl-carrier protein] + acyl carrier protein + CO2  (cytosol)
   Genes: UIO_RS11725 and UIO_RS11720

106. 3-oxoacyl-[acyl-carrier-protein] reductase (n-C10:0), EC 1.1.1.100
   3-Oxodecanoyl-[acyl-carrier protein] + H+ + NADPH <-> (R)-3-Hydroxydecanoyl-[acyl-carrier protein] + NADP+  (cytosol)
   Genes: UIO_RS13180

107. 3-hydroxyacyl-[acyl-carrier-protein] dehydratase (n-C10:0), EC 4.2.1.59
   (R)-3-Hydroxydecanoyl-[acyl-carrier protein] -> H2O + trans-Dec-2-enoyl-[acyl-carrier protein]  (cytosol)

108. enoyl-[acyl-carrier-protein] reductase (NADH) (n-C10:0), EC 1.3.1.9
   H+ + NADH + trans-Dec-2-enoyl-[acyl-carrier protein] -> Decanoyl-ACP (n-C10:0ACP) + NAD+  (cytosol)
   Genes: UIO_RS11855

109. 3-oxoacyl-[acyl-carrier-protein] synthase (n-C12:0), EC 2.3.1.41
   Decanoyl-ACP (n-C10:0ACP) + H+ + Malonyl-[acyl-carrier protein] -> 3-Oxododecanoyl-[acyl-carrier protein] + acyl carrier protein + CO2  (cytosol)
   Genes: UIO_RS11725 and UIO_RS11720

110. 3-oxoacyl-[acyl-carrier-protein] reductase (n-C12:0), EC 1.1.1.100
   3-Oxododecanoyl-[acyl-carrier protein] + H+ + NADPH <-> (R)-3-Hydroxydodecanoyl-[acyl-carrier protein] + NADP+  (cytosol)
   Genes: UIO_RS13180

111. 3-hydroxyacyl-[acyl-carrier-protein] dehydratase (n-C12:0), EC 4.2.1.59
   (R)-3-Hydroxydodecanoyl-[acyl-carrier protein] -> H2O + trans-Dodec-2-enoyl-[acyl-carrier protein]  (cytosol)

112. enoyl-[acyl-carrier-protein] reductase (NADH) (n-C12:0), EC 1.3.1.9
   H+ + NADH + trans-Dodec-2-enoyl-[acyl-carrier protein] -> Dodecanoyl-ACP (n-C12:0ACP) + NAD+  (cytosol)
   Genes: UIO_RS11855

113. 3-oxoacyl-[acyl-carrier-protein] synthase (n-C14:0), EC 2.3.1.41
   Dodecanoyl-ACP (n-C12:0ACP) + H+ + Malonyl-[acyl-carrier protein] -> 3-Oxotetradecanoyl-[acyl-carrier protein] + acyl carrier protein + CO2  (cytosol)
   Genes: UIO_RS11725 and UIO_RS11720

114. 3-oxoacyl-[acyl-carrier-protein] reductase (n-C14:0), EC 1.1.1.100
   3-Oxotetradecanoyl-[acyl-carrier protein] + H+ + NADPH <-> (R)-3-Hydroxytetradecanoyl-[acyl-carrier protein] + NADP+  (cytosol)
   Genes: UIO_RS13180

115. 3-hydroxyacyl-[acyl-carrier-protein] dehydratase (n-C14:0), EC 4.2.1.59
   (R)-3-Hydroxytetradecanoyl-[acyl-carrier protein] -> H2O + trans-Tetradec-2-enoyl-[acyl-carrier protein]  (cytosol)

116. enoyl-[acyl-carrier-protein] reductase (NADH) (n-C14:0), EC 1.3.1.9
   H+ + NADH + trans-Tetradec-2-enoyl-[acyl-carrier protein] -> Myristoyl-ACP (n-C14:0ACP) + NAD+  (cytosol)
   Genes: UIO_RS11855

117. 3-oxoacyl-[acyl-carrier-protein] synthase (n-C16:0), EC 2.3.1.41
   H+ + Malonyl-[acyl-carrier protein] + Myristoyl-ACP (n-C14:0ACP) -> 3-Oxohexadecanoyl-[acyl-carrier protein] + acyl carrier protein + CO2  (cytosol)
   Genes: UIO_RS11720 and UIO_RS11725

118. 3-oxoacyl-[acyl-carrier-protein] reductase (n-C16:0), EC 1.1.1.100
   3-Oxohexadecanoyl-[acyl-carrier protein] + H+ + NADPH <-> R-3-hydroxypalmitoyl-[acyl-carrier protein] + NADP+  (cytosol)
   Genes: UIO_RS13180

119. 3-hydroxyacyl-[acyl-carrier-protein] dehydratase (n-C16:0), EC 4.2.1.59
   R-3-hydroxypalmitoyl-[acyl-carrier protein] -> H2O + trans-Hexadec-2-enoyl-[acyl-carrier protein]  (cytosol)

120. enoyl-[acyl-carrier-protein] reductase (NADH) (n-C16:0), EC 1.3.1.9
   H+ + NADH + trans-Hexadec-2-enoyl-[acyl-carrier protein] -> NAD+ + Palmitoyl-ACP (n-C16:0ACP)  (cytosol)
   Genes: UIO_RS11855

121. 3-oxoacyl-[acyl-carrier-protein] synthase (n-C18:0), EC 2.3.1.41
   H+ + Malonyl-[acyl-carrier protein] + Palmitoyl-ACP (n-C16:0ACP) -> 3-Oxooctadecanoyl-[acyl-carrier protein] + acyl carrier protein + CO2  (cytosol)
   Genes: UIO_RS11720 and UIO_RS11725

122. 3-oxoacyl-[acyl-carrier-protein] reductase (n-C18:0), EC 1.1.1.100
   3-Oxooctadecanoyl-[acyl-carrier protein] + H+ + NADPH <-> (R)-3-Hydroxyoctadecanoyl-[acyl-carrier protein] + NADP+  (cytosol)
   Genes: UIO_RS13180

123. 3-hydroxyacyl-[acyl-carrier-protein] dehydratase (n-C18:0), EC 4.2.1.59
   (R)-3-Hydroxyoctadecanoyl-[acyl-carrier protein] -> H2O + trans-octadec-2-enoyl-[acyl-carrier protein]  (cytosol)

124. enoyl-[acyl-carrier-protein] reductase (NADH) (n-C18:0), EC 1.3.1.9
   H+ + NADH + trans-octadec-2-enoyl-[acyl-carrier protein] -> NAD+ + Octadecanoyl-ACP (n-C18:0ACP)  (cytosol)
   Genes: UIO_RS11855